model_ppu4 (SystemsBioinformatics/pub-data): Glyoxylate and dicarboxylate metabolism
Organism: Pseudomonas putida KT2440
15 reactions and 15 genes.

reaction | equation | compartment | EC | gene rule | PMID
R01392 (D-Glycerate+NADP+<=>Hydroxypyruvate+NADPH+H+) | D-Glycerate + NADP+ <-> Hydroxypyruvate + H+ + NADPH | C 00001 | - | PP_1261 or PP_4300 or PP_1261 | -
R01394 (Hydroxypyruvate<=>2-Hydroxy-3-oxopropanoate) | Hydroxypyruvate <-> 2-Hydroxy-3-oxopropanoate | C 00001 | - | PP_4298 | -
R00013 (2Glyoxylate<=>2-Hydroxy-3-oxopropanoate+CO2) | 2 Glyoxylate <-> CO2 + 2-Hydroxy-3-oxopropanoate | C 00001 | - | PP_4297 | -
R01745 (D-Glycerate+NAD+<=>2-Hydroxy-3-oxopropanoate+NADH+H+) | D-Glycerate + NAD+ <-> 2-Hydroxy-3-oxopropanoate + H+ + NADH | C 00001 | - | PP_4299 | -
R01747 (D-Glycerate+NADP+<=>2-Hydroxy-3-oxopropanoate+NADPH+H+) | D-Glycerate + NADP+ <-> 2-Hydroxy-3-oxopropanoate + H+ + NADPH | C 00001 | - | PP_4299 | -
R01388 (D-Glycerate+NAD+<=>Hydroxypyruvate+NADH+H+) | D-Glycerate + NAD+ <-> Hydroxypyruvate + H+ + NADH | C 00001 | - | PP_1261 or PP_1707 or PP_4300 | -
R01334 (2-Phosphoglycolate+H2O<=>Glycolate+Orthophosphate) | 2-Phosphoglycolate + H2O <-> Glycolate + Orthophosphate | C 00001 | - | PP_4761 | -
R00476 (Glycolate+Acceptor<=>Glyoxylate+Reducedacceptor) | Glycolate + Acceptor <-> Glyoxylate + Reduced acceptor | C 00001 | - | PP_3747 | -
R00465 (Glycolate+NADP+<=>Glyoxylate+NADPH+H+) | Glycolate + NADP+ <-> Glyoxylate + H+ + NADPH | C 00001 | - | PP_1261 | -
R00717 (Glycolate+NAD+<=>Glyoxylate+NADH+H+) | Glycolate + NAD+ <-> Glyoxylate + H+ + NADH | C 00001 | - | PP_1707 | -
R00525 (N-Formyl-L-glutamate+H2O<=>Formate+L-Glutamate) | N-Formyl-L-glutamate + H2O <-> L-Glutamate + Formate | C 00001 | - | PP_5029 | -
R00519 (Formate+NAD+<=>H++CO2+NADH) | Formate + NAD+ <-> CO2 + H+ + NADH | C 00001 | - | PP_4596 | -
R08572 (D-Glycerate+ATP<=>2-Phospho-D-glycerate+ADP) | ATP + D-Glycerate <-> 2-Phospho-D-glycerate + ADP | C 00001 | - | PP_3178 | -
R00235 (ATP+Acetate+CoA<=>AMP+Diphosphate+Acetyl-CoA) | ATP + CoA + Acetate <-> Acetyl-CoA + Diphosphate + AMP | C 00001 | - | PP_2795 | -
R00238 (2Acetyl-CoA<=>CoA+Acetoacetyl-CoA) | 2 Acetyl-CoA <-> CoA + Acetoacetyl-CoA | C 00001 | - | PP_2215 or PP_0582 or PP_4636 | -

Genes: PP_4298, PP_1261, PP_4300, PP_4761, PP_5029, PP_4596, PP_3178, PP_3747, PP_4297, PP_2795, PP_2215, PP_0582, PP_4636, PP_1707, PP_4299